AGORA2 Escherichia coli P0304816 8: genome-scale metabolic model of Escherichia coli P0304816 8 (version 2.01)
AGORA2 reconstructs the metabolism of human-associated microbes: drafts from KBase/ModelSEED refined with the DEMETER pipeline (Heinken et al. 2023, PMID 36658342).

The model has 3202 reactions, 2612 metabolites and 928 genes. Metabolites by compartment: cytosol 1502, extracellular space 555, periplasm 555.

Subsystems (reactions, genes):
- Transport, periplasmatic: 1147, 0
- Exchange/demand reaction: 577, 112
- Glycerophospholipid metabolism: 190, 28
- Drug metabolism: 185, 4
- Fatty acid synthesis: 127, 10
- Nucleotide interconversion: 77, 49
- Reactions with no subsystem: 38, 12
- Cell wall biosynthesis: 36, 23
- Arginine and proline metabolism: 35, 29
- Glycolysis/gluconeogenesis: 33, 41
- Lipopolysaccharide biosynthesis: 30, 22
- Valine, leucine, and isoleucine metabolism: 29, 28
- Ubiquinone and other terpenoid-quinone biosynthesis: 28, 17
- Pentose phosphate pathway: 28, 20
- Phenylalanine metabolism: 27, 29
- Citric acid cycle: 25, 34
- Pyruvate metabolism: 24, 35
- Folate metabolism: 24, 19
- Pyrimidine synthesis: 23, 17
- Glycine, serine, alanine, and threonine metabolism: 22, 28
- Methionine and cysteine metabolism: 20, 21
- Vitamin B12 metabolism: 20, 11
- Starch and sucrose metabolism: 20, 14
- Peptide metabolism: 18, 8
- NAD metabolism: 18, 16
- Fructose and mannose metabolism: 18, 20
- Biotin metabolism: 17, 9
- Glyoxylate and dicarboxylate metabolism: 17, 25
- Tyrosine metabolism: 16, 16
- Pentose and glucuronate interconversions: 16, 16
- Terpenoid backbone biosynthesis: 16, 9
- Lysine metabolism: 15, 11
- Purine catabolism: 15, 17
- Thiamine metabolism: 14, 14
- Vitamin B2 metabolism: 14, 13
- Vitamin B6 metabolism: 13, 14
- Aminosugar metabolism: 13, 12
- Purine synthesis: 13, 12
- CoA synthesis: 12, 10
- Histidine metabolism: 12, 9
- Pyrimidine catabolism: 12, 7
- Propanoate metabolism: 11, 14
- Glutamate metabolism: 11, 19
- Tryptophan metabolism: 11, 12
- Galactose metabolism: 11, 11
- Fatty acid oxidation: 10, 7
- Alanine and aspartate metabolism: 10, 13
- Butanoate metabolism: 9, 8
- Heme synthesis: 9, 8
- Glutathione metabolism: 8, 13
- Sulfur metabolism: 8, 10
- Urea cycle: 7, 10
- Ascorbate and aldarate metabolism: 6, 4
- Nitrogen metabolism: 6, 3
- Unassigned: 5, 3
- Nucleotide salvage pathway: 4, 4
- Others: 4, 5
- Cholesterol metabolism: 4, 3
- Bile acid metabolism: 3, 0
- Tetrahydrobiopterin metabolism: 3, 2
- Plant polysaccharide degradation: 3, 1
- Inositol phosphate metabolism: 3, 1
- ROS detoxification: 3, 7
- Aminobenzoate degradation: 2, 2
- Beta-alanine metabolism: 2, 2
- Biosynthesis of siderophore group nonribosomal peptides: 2, 2
- Nucleotide sugar metabolism: 2, 5
- tRNA Charging: 2, 2
- Carbon fixation pathways in prokaryotes: 1, 2
- Benzoate degradation: 1, 0
- Transport, extracellular: 1, 0
- Heparan sulfate degradation: 1, 1
- Miscellaneous: 1, 2
- Squalene and cholesterol synthesis: 1, 1
- Oxidative phosphorylation: 1, 1
- Selenoamino acid metabolism: 1, 1
- Naphthalene degradation: 1, 1